Organism: Escherichia coli
Category: Metabolite Pathway / Metabolic
Propagated by homology from SMP0650403

Summary
The biosynthesis of ursocholic acid, a secondary bile acid, is closely associated with the enzymatic activities encoded by the hdh operon in Clostridium absonum. This operon includes two contiguous genes: hdhA, encoding the 7α-hydroxysteroid dehydrogenase (7α-HSDH), and hdhB, coding for the 7β-hydroxysteroid dehydrogenase (7β-HSDH). The process begins with the enzyme 7α-HSDH, which catalyzes the oxidation of cholic acid (CA) at the 7α-hydroxy position, converting it into a 7-keto intermediate. Subsequently, the 7β-HSDH reduces this keto intermediate, but in a stereoselective manner that introduces a 7β-hydroxy group, resulting in the formation of ursocholic acid. The operon appears to be co-regulated, facilitating a coordinated response to bile acids, with promoter and regulatory sequences identified upstream of hdhA and hdhB. The biosynthetic pathway mediated by this operon exemplifies a stereospecific transformation that alters the aromatic configuration of bile acids, enabling bacteria like C. absonum to produce functionally diverse secondary bile acids such as ursocholic acid, which play pivotal roles in host-microbiome interactions and possess potential therapeutic properties.

Pathway: 3α,7β,12α,15α,23α,28α-hexahydroxy-Vulpecholate secondary bile acid biosynthesis (hdh operon) (SMP0690270)